putrescine degradation IV in an organism or community that the file does not name
Subsystem of bsubtilis (hollowjellyfish0405/GEM-Analysis-gapseq-AlphaGEM-Zebrafish), a genome-scale metabolic model of an organism or community that the file does not name. It holds 3 reactions and 11 genes.

- 2 H+ + NADH + beta-Alanine ⇌ H2O + NAD + 3-Aminopropanal in the cytosol. 3-aminopropanal:NAD+ oxidoreductase (EC 1.2.1.3, 1.1.1.70), encoded by sp_O06478_O06478 or sp_O34660_O34660 or sp_P39616_P39616 or sp_P39634_P39634 or sp_P42236_P42236 or sp_P42412_P42412 or sp_P46329_P46329 or sp_P71016_P71016 or sp_P94358_P94358 or sp_P94391_P94391 or sp_P94428_P94428.
- H2O + NAD + 4-Aminobutanal → 2 H+ + NADH + GABA in the cytosol. 4-aminobutanal:NAD+ 1-oxidoreductase (EC 1.2.1.3, 1.1.1.70), encoded by sp_O06478_O06478 or sp_O34660_O34660 or sp_P39616_P39616 or sp_P39634_P39634 or sp_P42236_P42236 or sp_P42412_P42412 or sp_P46329_P46329 or sp_P71016_P71016 or sp_P94358_P94358 or sp_P94391_P94391 or sp_P94428_P94428.
- 2 H2O + NAD + 1-Pyrroline → 2 H+ + NADH + GABA in the cytosol. 1-pyrroline dehydrogenase (EC 1.2.1.19, 1.5.1.35), encoded by sp_O06478_O06478 or sp_O34660_O34660 or sp_P39634_P39634 or sp_P42236_P42236 or sp_P71016_P71016 or sp_P94358_P94358 or sp_P94391_P94391 or sp_P94428_P94428.

Genes: sp_O06478_O06478, sp_O34660_O34660, sp_P39616_P39616, sp_P39634_P39634, sp_P42236_P42236, sp_P42412_P42412, sp_P46329_P46329, sp_P71016_P71016, sp_P94358_P94358, sp_P94391_P94391, sp_P94428_P94428